AGORA 1.03 Paraprevotella clara YIT 11840: Pentose and glucuronate interconversions
Organism: Paraprevotella clara YIT 11840
13 reactions and 18 genes.

1. arabinose-5-phosphate isomerase (A5PISO), EC 5.3.1.13
   D-ribulose 5-phosphate(2-) <=> D-Arabinose 5-phosphate  (cytosol)
   Genes: g.27713.CDS.2688 or g.27713.CDS.684

2. L-arabinose isomerase (ARAI), EC 5.3.1.4, 5.3.1.5
   L-arabinose <=> L-Ribulose  (cytosol)
   Genes: g.27713.CDS.2620 or g.27713.CDS.3389

3. D ribose aldose ketose isomerase (DRIBI)
   D-ribose <=> D-ribulose  (cytosol)
   Genes: g.27713.CDS.2905

4. glucuronate isomerase (D-glucuronate) (GUI1), EC 5.3.1.12
   D-glucuronate <=> D-Fructuronate  (cytosol)
   Genes: g.27713.CDS.1378

5. Mannonate oxidoreductase (MANAO), EC 1.1.1.57
   D-Mannonate + NAD+ <=> D-Fructuronate + H+ + NADH  (cytosol)
   Genes: g.27713.CDS.1972

6. glucuronate isomerase (D-galacturonate) (GUI2), EC 5.3.1.12
   D-Galacturonate <=> D-Tagaturonate  (cytosol)
   Genes: g.27713.CDS.1378

7. tagaturonate reductase (TAGURr), EC 1.1.1.58
   D-Altronate + NAD+ <=> H+ + NADH + D-Tagaturonate  (cytosol)
   Genes: g.27713.CDS.3328

8. D-mannonate hydrolyase (MNNH), EC 4.2.1.8
   D-Mannonate => 2-Dehydro-3-deoxy-D-gluconate + H2O  (cytosol)
   Genes: g.27713.CDS.1302

9. 2-dehydro-3-deoxygluconokinase (DDGLK), EC 2.7.1.178, 2.7.1.45
   2-Dehydro-3-deoxy-D-gluconate + ATP => 2-Dehydro-3-deoxy-D-gluconate 6-phosphate + ADP + H+  (cytosol)
   Genes: 762968.3.peg.3137

10. L-ribulose-5-phosphate 3-epimerase (RB5PE)
   L-Ribulose 5-phosphate <=> L-Xylulose 5-phosphate  (cytosol)
   Genes: 762968.3.peg.2056

11. L-ribulose-phosphate 4-epimerase (RBP4E), EC 5.1.3.4
   L-Ribulose 5-phosphate <=> D-xylulose 5-phosphate(2-)  (cytosol)
   Genes: g.27713.CDS.2075

12. UDPglucoseNAD+ oxidoreductase (UDPGDr)
   H2O + 2 NAD+ + UDPglucose <=> 3 H+ + 2 NADH + UDP-D-glucuronate  (cytosol)
   Genes: g.27713.CDS.2054 or g.27713.CDS.1214 or g.27713.CDS.3381 or g.27713.CDS.3195

13. xylose isomerase (XYLI1), EC 5.3.1.5
   aldehydo-D-xylose <=> D-xylulose  (cytosol)
   Genes: g.27713.CDS.838 or g.27713.CDS.1713

Genes: g.27713.CDS.2688, g.27713.CDS.684, g.27713.CDS.2620, g.27713.CDS.3389, 762968.3.peg.3137, g.27713.CDS.2905, g.27713.CDS.1378, g.27713.CDS.1972, g.27713.CDS.1302, 762968.3.peg.2056, g.27713.CDS.2075, g.27713.CDS.3328, g.27713.CDS.2054, g.27713.CDS.1214, g.27713.CDS.3381, g.27713.CDS.3195, g.27713.CDS.838, g.27713.CDS.1713